blankName (saracardoso/Metabolic_Models): genome-scale metabolic model of Homo sapiens
File 35_scrEXT020_Memory CD8 Tcells.xml.gz in the GitHub repository saracardoso/Metabolic_Models.

The model has 11894 reactions, 7131 metabolites and 3052 genes. Metabolites by compartment: cytosol 2708, extracellular 1599, mitochondria 817, endoplasmic reticulum 783, peroxisome 422, lysosome 395, Golgi apparatus 286, nucleus 120, inner mitochondria 1.

Subsystems (reactions, genes):
- Transport reactions: 4034, 586
- Exchange/demand reactions: 1497, 0
- Drug metabolism: 572, 55
- Fatty acid oxidation: 455, 65
- Peptide metabolism: 242, 0
- Bile acid biosynthesis: 230, 97
- Formation and hydrolysis of cholesterol esters: 173, 4
- Leukotriene metabolism: 169, 205
- Carnitine shuttle (endoplasmic reticular): 131, 7
- Xenobiotics metabolism: 122, 98
- Sphingolipid metabolism: 120, 134
- Nucleotide metabolism: 118, 159
- Arachidonic acid metabolism: 118, 107
- Carnitine shuttle (mitochondrial): 112, 8
- Phenylalanine, tyrosine and tryptophan biosynthesis: 106, 109
- Purine metabolism: 104, 138
- Glycerophospholipid metabolism: 94, 109
- Inositol phosphate metabolism: 87, 108
- N-glycan metabolism: 84, 69
- Keratan sulfate degradation: 76, 13
- Omega-3 fatty acid metabolism: 75, 53
- Glycerolipid metabolism: 74, 66
- Pyrimidine metabolism: 73, 75
- Steroid metabolism: 73, 92
- Fatty acid activation (cytosolic): 67, 17
- Arginine and proline metabolism: 65, 53
- Glycine, serine and threonine metabolism: 63, 50
- Retinol metabolism: 63, 99
- Fatty acid biosynthesis: 62, 22
- Acyl-CoA hydrolysis: 62, 8
- Estrogen metabolism: 62, 71
- Folate metabolism: 62, 18
- Prostaglandin biosynthesis: 61, 39
- Beta oxidation of even-chain fatty acids (mitochondrial): 59, 13
- Keratan sulfate biosynthesis: 59, 22
- Cholesterol metabolism: 57, 31
- Carnitine shuttle (cytosolic): 56, 3
- Fatty acid activation (endoplasmic reticular): 55, 11
- Tyrosine metabolism: 53, 40
- Miscellaneous: 53, 68
- Valine, leucine, and isoleucine metabolism: 52, 48
- Beta oxidation of even-chain fatty acids (peroxisomal): 50, 9
- Blood group biosynthesis: 49, 16
- Tricarboxylic acid cycle and glyoxylate/dicarboxylate metabolism: 47, 53
- Chondroitin / heparan sulfate biosynthesis: 45, 44
- Vitamin E metabolism: 45, 55
- Chondroitin sulfate degradation: 44, 17
- Glycolysis / Gluconeogenesis: 40, 81
- Cysteine and methionine metabolism: 40, 39
- Glycosphingolipid biosynthesis-lacto and neolacto series: 40, 25
- Omega-6 fatty acid metabolism: 39, 38
- Starch and sucrose metabolism: 38, 31
- Beta oxidation of unsaturated fatty acids (n-9) (peroxisomal): 38, 9
- Beta oxidation of odd-chain fatty acids (mitochondrial): 38, 12
- Alanine, aspartate and glutamate metabolism: 37, 37
- Lysine metabolism: 37, 46
- Protein degradation: 35, 21
- Pyruvate metabolism: 33, 47
- Bile acid recycling: 33, 16
- Amino sugar and nucleotide sugar metabolism: 32, 31
- Fatty acid biosynthesis (unsaturated): 32, 15
- Glycosphingolipid biosynthesis-ganglio series: 32, 24
- Nicotinate and nicotinamide metabolism: 32, 48
- Fatty acid biosynthesis (even-chain): 30, 6
- Eicosanoid metabolism: 30, 32
- Heparan sulfate degradation: 30, 13
- Pentose phosphate pathway: 29, 29
- Fatty acid biosynthesis (odd-chain): 29, 1
- Linoleate metabolism: 29, 61
- Androgen metabolism: 29, 23
- Glycosylphosphatidylinositol (GPI)-anchor biosynthesis: 29, 25
- Vitamin D metabolism: 28, 10
- Cholesterol biosynthesis 1 (Bloch pathway): 27, 21
- Biopterin metabolism: 27, 12
- Pool reactions: 25, 19
- Protein assembly: 24, 13
- Beta oxidation of poly-unsaturated fatty acids (mitochondrial): 22, 11
- Galactose metabolism: 21, 29
- Propanoate metabolism: 21, 45
- Acylglycerides metabolism: 21, 39
- Beta oxidation of phytanic acid (peroxisomal): 21, 24
- Beta oxidation of unsaturated fatty acids (n-9) (mitochondrial): 21, 14
- Glycosphingolipid metabolism: 21, 78
- Isolated: 21, 474
- Aminoacyl-tRNA biosynthesis: 20, 20
- Fatty acid elongation (even-chain): 20, 15
- O-glycan metabolism: 19, 33
- Beta oxidation of di-unsaturated fatty acids (n-6) (peroxisomal): 19, 11
- Beta oxidation of di-unsaturated fatty acids (n-6) (mitochondrial): 19, 16
- Pantothenate and CoA biosynthesis: 19, 15
- Porphyrin metabolism: 18, 18
- Fructose and mannose metabolism: 17, 27
- Glutathione metabolism: 17, 33
- Beta oxidation of unsaturated fatty acids (n-7) (mitochondrial): 17, 14
- Cholesterol biosynthesis 3 (Kandustch-Russell pathway): 16, 9
- Pentose and glucuronate interconversions: 15, 13
- Histidine metabolism: 15, 45
- Tryptophan metabolism: 14, 19
- Biotin metabolism: 14, 4
- Beta-alanine metabolism: 13, 19
- Beta oxidation of branched-chain fatty acids (mitochondrial): 13, 10
- Serotonin and melatonin biosynthesis: 13, 29
- Metabolism of other amino acids: 12, 9
- Fatty acid elongation (odd-chain): 12, 15
- Fatty acid desaturation (even-chain): 12, 6
- Dietary fiber binding: 12, 0
- Glucocorticoid biosynthesis: 11, 8
- Ascorbate and aldarate metabolism: 11, 8
- Vitamin B6 metabolism: 11, 8
- Oxidative phosphorylation: 10, 100
- ROS detoxification: 10, 4
- Terpenoid backbone biosynthesis: 10, 8
- Glycosphingolipid biosynthesis-globo series: 10, 13
- Ubiquinone synthesis: 10, 3
- Artificial reactions: 9, 0
- Protein modification: 8, 205
- Sulfur metabolism: 8, 7
- C5-branched dibasic acid metabolism: 8, 3
- Carnitine shuttle (peroxisomal): 8, 7
- Beta oxidation of unsaturated fatty acids (n-7) (peroxisomal): 8, 9
- Ether lipid metabolism: 8, 40
- Phosphatidylinositol phosphate metabolism: 8, 9
- Butanoate metabolism: 7, 18
- Riboflavin metabolism: 6, 13
- Thiamine metabolism: 6, 3
- Vitamin A metabolism: 6, 7
- Phenylalanine metabolism: 6, 3
- Cholesterol biosynthesis 2: 4, 3
- Heme synthesis: 4, 2
- Vitamin B12 metabolism: 3, 2
- Heme degradation: 3, 3
- CoA synthesis: 3, 1
- Fatty acid desaturation (odd-chain): 2, 2
- Urea cycle: 2, 1
- Hippurate metabolism: 2, 0
- Lipoic acid metabolism: 1, 1
- Beta oxidation of odd-chain fatty acids (peroxisomal): 1, 0
- Vitamin C metabolism: 1, 0
- Vitamin B2 metabolism: 1, 1
- CoA catabolism: 1, 0

Biomass reaction Protein pool for biomass reaction: 0.0721 glycyl-tRNA(gly) + 0.0801 L-alanyl-tRNA(ala) + 0.0512 L-arginyl-tRNA(arg) + 0.0375 L-asparaginyl-tRNA(asn) + 0.0556 L-aspartyl-tRNA(asp) + 0.0183 L-cysteinyl-tRNA(cys) + 0.0428 L-glutaminyl-tRNA(gln) + 0.0783 L-glutamyl-tRNA(glu) + 0.0228 L-histidyl-tRNA(his) + 0.0442 L-isoleucyl-tRNA(ile) + 0.0911 L-leucyl-tRNA(leu) + 0.0719 L-lysyl-tRNA(lys) + 0.0222 L-methionyl-tRNA(met) + 0.0368 L-phenylalanyl-tRNA(phe) + 0.051 L-prolyl-tRNA(pro) + 0.0661 L-seryl-tRNA(ser) + 0.0535 L-threonyl-tRNA(thr) + 0.0098 L-tryptophanyl-tRNA(trp) + 0.0281 L-tyrosyl-tRNA(tyr) + 0.0667 L-valyl-tRNA(val) => 0.0801 tRNA(ala) + 0.0512 tRNA(arg) + 0.0375 tRNA(asn) + 0.0556 tRNA(asp) + 0.0183 tRNA(cys) + 0.0428 tRNA(gln) + 0.0783 tRNA(glu) + 0.0721 tRNA(gly) + 0.0228 tRNA(his) + 0.0442 tRNA(ile) + 0.0911 tRNA(leu) + 0.0719 tRNA(lys) + 0.0222 tRNA(met) + 0.0368 tRNA(phe) + 0.051 tRNA(pro) + 0.0661 tRNA(ser) + 0.0535 tRNA(thr) + 0.0098 tRNA(trp) + 0.0281 tRNA(tyr) + 0.0667 tRNA(val) + protein pool biomass

Biomass reaction Lipid pool for biomass reaction: 0.1155 cholesterol + 0.0115 cholesterol-ester pool + 0.0205 CL pool + 0.5029 PC-LD pool + 0.1905 PE-LD pool + 0.0692 PI pool + 0.019 PS-LD pool + 0.0613 SM pool + 0.0096 PG-CL pool => lipid pool biomass